Transport, periplasmatic in Escherichia coli KTE124 (part 4 of 6)
Subsystem of AGORA2 Escherichia coli KTE124, a genome-scale metabolic model of Escherichia coli KTE124, version 2.01. It holds 1137 reactions.

- Glycerol 3-phosphate [periplasm] + proton [periplasm] -> Glycerol 3-phosphate [cytosol] + proton [cytosol]. glycerol-3-phosphate transport in via proton symport irreversible, periplasmatic, no gene assigned.
- glycolate [extracellular space] <-> glycolate [periplasm]. glycolate diffusion extracellular to periplasm, no gene assigned.
- glycolate [periplasm] + proton [periplasm] <-> glycolate [cytosol] + proton [cytosol]. glycolate transport via proton symport, reversible, periplasmatic, no gene assigned.
- Gly-Cys [extracellular space] <-> Gly-Cys [periplasm]. Gly-Cys diffusion extracellular to periplasm, no gene assigned.
- ATP [cytosol] + Gly-Cys [periplasm] + Water [cytosol] -> ADP [cytosol] + Gly-Cys [cytosol] + proton [cytosol] + hydrogenphosphate [cytosol]. Gly-Cys ABC transporter, periplasmatic, no gene assigned.
- Glycerol [extracellular space] <-> Glycerol [periplasm]. Glycerol diffusion extracellular to periplasm, no gene assigned.
- Glycerol [cytosol] <-> Glycerol [periplasm]. Glycerol Transport via Channel, periplasmatic, no gene assigned.
- Glycyl-L-glutamine [extracellular space] <-> Glycyl-L-glutamine [periplasm]. Glycyl-L-glutamine diffusion extracellular to periplasm, no gene assigned.
- ATP [cytosol] + Glycyl-L-glutamine [periplasm] + Water [cytosol] -> ADP [cytosol] + Glycyl-L-glutamine [cytosol] + proton [cytosol] + hydrogenphosphate [cytosol]. Glycyl-L-glutamine transport via ABC system, periplasmatic, no gene assigned.
- Glycyl-L-glutamate [extracellular space] <-> Glycyl-L-glutamate [periplasm]. Glycyl-L-glutamate diffusion extracellular to periplasm, no gene assigned.
- ATP [cytosol] + Glycyl-L-glutamate [periplasm] + Water [cytosol] -> ADP [cytosol] + Glycyl-L-glutamate [cytosol] + proton [cytosol] + hydrogenphosphate [cytosol]. Glycyl-L-glutamate transport via ABC system, periplasmatic, no gene assigned.
- Glycylleucine [extracellular space] <-> Glycylleucine [periplasm]. Glycylleucine diffusion extracellular to periplasm, no gene assigned.
- Glycylleucine [periplasm] + proton [periplasm] -> Glycylleucine [cytosol] + proton [cytosol]. Transport of Glycylleucine by the Apical Pept1 Amino Acid Transporters, periplasmatic, no gene assigned.
- Glycyl-L-methionine [extracellular space] <-> Glycyl-L-methionine [periplasm]. Glycyl-L-methionine diffusion extracellular to periplasm, no gene assigned.
- ATP [cytosol] + Glycyl-L-methionine [periplasm] + Water [cytosol] -> ADP [cytosol] + Glycyl-L-methionine [cytosol] + proton [cytosol] + hydrogenphosphate [cytosol]. Glycyl-L-methionine transport via ABC system, periplasmatic, no gene assigned.
- Glycylphenylalanine [extracellular space] <-> Glycylphenylalanine [periplasm]. Glycylphenylalanine diffusion extracellular to periplasm, no gene assigned.
- ATP [cytosol] + Glycylphenylalanine [periplasm] + Water [cytosol] -> ADP [cytosol] + Glycylphenylalanine [cytosol] + proton [cytosol] + hydrogenphosphate [cytosol]. Glycyl-L-phenylalanine transport via ABC system, periplasmatic, no gene assigned.
- Glycylproline [extracellular space] <-> Glycylproline [periplasm]. Glycylproline diffusion extracellular to periplasm, no gene assigned.
- ATP [cytosol] + Glycylproline [periplasm] + Water [cytosol] -> ADP [cytosol] + Glycylproline [cytosol] + proton [cytosol] + hydrogenphosphate [cytosol]. Glycyl-L-proline transport via ABC system, periplasmatic, no gene assigned.
- Glycyl-L-tyrosine [extracellular space] <-> Glycyl-L-tyrosine [periplasm]. Glycyl-L-tyrosine diffusion extracellular to periplasm, no gene assigned.
- ATP [cytosol] + Glycyl-L-tyrosine [periplasm] + Water [cytosol] -> ADP [cytosol] + Glycyl-L-tyrosine [cytosol] + proton [cytosol] + hydrogenphosphate [cytosol]. Glycyl-L-tyrosine transport via ABC system, periplasmatic, no gene assigned.
- Glycine [extracellular space] <-> Glycine [periplasm]. Glycine diffusion extracellular to periplasm, no gene assigned.
- Glycine [periplasm] + proton [periplasm] <-> Glycine [cytosol] + proton [cytosol]. Glycine Reversible Transport via Proton Symport, periplasmatic, no gene assigned.
- Gemfibrozil 1-O-Beta-Glucuronide [extracellular space] <-> Gemfibrozil 1-O-Beta-Glucuronide [periplasm]. Gemfibrozil 1-O-Beta-Glucuronide diffusion extracellular to periplasm, no gene assigned.
- Gemfibrozil 1-O-Beta-Glucuronide [periplasm] + proton [periplasm] -> Gemfibrozil 1-O-Beta-Glucuronide [cytosol] + proton [cytosol]. Glucuronate transport in via proton symport Gemfibrozil 1-O-Beta-Glucuronide, periplasmatic, no gene assigned.
- M3 Glucuronide [extracellular space] <-> M3 Glucuronide [periplasm]. M3 Glucuronide diffusion extracellular to periplasm, no gene assigned.
- M3 Glucuronide [periplasm] + proton [periplasm] -> M3 Glucuronide [cytosol] + proton [cytosol]. Glucuronate transport in via proton symport M3 Glucuronide, periplasmatic, no gene assigned.
- Gemfibrozil M3 (Benzoic Acid Metabolite) [cytosol] -> Gemfibrozil M3 (Benzoic Acid Metabolite) [periplasm]. beta-glucuronidase reaction product export Gemfibrozil M3 (Benzoic Acid Metabolite), periplasmatic, no gene assigned.
- Gemfibrozil M3 (Benzoic Acid Metabolite) [extracellular space] <-> Gemfibrozil M3 (Benzoic Acid Metabolite) [periplasm]. Gemfibrozil M3 (Benzoic Acid Metabolite) diffusion extracellular to periplasm, no gene assigned.
- M2 Glucuronide [extracellular space] <-> M2 Glucuronide [periplasm]. M2 Glucuronide diffusion extracellular to periplasm, no gene assigned.
- M2 Glucuronide [periplasm] + proton [periplasm] -> M2 Glucuronide [cytosol] + proton [cytosol]. Glucuronate transport in via proton symport M2 Glucuronide, periplasmatic, no gene assigned.
- Gemfibrozil M2 (Benzyl Alcohol Metabolite) [cytosol] -> Gemfibrozil M2 (Benzyl Alcohol Metabolite) [periplasm]. beta-glucuronidase reaction product export Gemfibrozil M2 (Benzyl Alcohol Metabolite), periplasmatic, no gene assigned.
- Gemfibrozil M2 (Benzyl Alcohol Metabolite) [extracellular space] <-> Gemfibrozil M2 (Benzyl Alcohol Metabolite) [periplasm]. Gemfibrozil M2 (Benzyl Alcohol Metabolite) diffusion extracellular to periplasm, no gene assigned.
- M1 Glucuronide [extracellular space] <-> M1 Glucuronide [periplasm]. M1 Glucuronide diffusion extracellular to periplasm, no gene assigned.
- M1 Glucuronide [periplasm] + proton [periplasm] -> M1 Glucuronide [cytosol] + proton [cytosol]. Glucuronate transport in via proton symport M1 Glucuronide, periplasmatic, no gene assigned.
- Gemfibrozil M1 (4-Ring Hydroxylated Metabolite) [cytosol] -> Gemfibrozil M1 (4-Ring Hydroxylated Metabolite) [periplasm]. beta-glucuronidase reaction product export Gemfibrozil M1 (4-Ring Hydroxylated Metabolite), periplasmatic, no gene assigned.
- Gemfibrozil M1 (4-Ring Hydroxylated Metabolite) [extracellular space] <-> Gemfibrozil M1 (4-Ring Hydroxylated Metabolite) [periplasm]. Gemfibrozil M1 (4-Ring Hydroxylated Metabolite) diffusion extracellular to periplasm, no gene assigned.
- Gemfibrozil [cytosol] -> Gemfibrozil [periplasm]. beta-glucuronidase reaction product export Gemfibrozil, periplasmatic, no gene assigned.
- Gemfibrozil [extracellular space] <-> Gemfibrozil [periplasm]. Gemfibrozil diffusion extracellular to periplasm, no gene assigned.
- Guanosine [extracellular space] <-> Guanosine [periplasm]. Guanosine diffusion extracellular to periplasm, no gene assigned.
- Guanosine [periplasm] + proton [periplasm] <-> Guanosine [cytosol] + proton [cytosol]. Guanosine Transport in via Proton Symport Reversible, periplasmatic, no gene assigned.
- glucuronide-thiomethyl-acetaminophen conjugate [extracellular space] <-> glucuronide-thiomethyl-acetaminophen conjugate [periplasm]. glucuronide-thiomethyl-acetaminophen conjugate diffusion extracellular to periplasm, no gene assigned.
- glucuronide-thiomethyl-acetaminophen conjugate [periplasm] + proton [periplasm] -> glucuronide-thiomethyl-acetaminophen conjugate [cytosol] + proton [cytosol]. Glucuronate transport in via proton symport glucuronide-thiomethyl-acetaminophen conjugate, periplasmatic, no gene assigned.
- Water [extracellular space] <-> Water [periplasm]. Water diffusion extracellular to periplasm, no gene assigned.
- Water [periplasm] <-> Water [cytosol]. H2O Transport via Diffusion, periplasmatic, no gene assigned.
- Hydrogen [cytosol] <-> Hydrogen [periplasm]. hydrogen transport, periplasmatic, no gene assigned.
- Hydrogen [extracellular space] <-> Hydrogen [periplasm]. Hydrogen diffusion extracellular to periplasm, no gene assigned.
- Hexadecanoate (n-C16:0) [extracellular space] <-> Hexadecanoate (n-C16:0) [periplasm]. Hexadecanoate (n-C16:0) diffusion extracellular to periplasm, no gene assigned.
- proton [periplasm] + Hexadecanoate (n-C16:0) [periplasm] -> proton [cytosol] + Hexadecanoate (n-C16:0) [cytosol]. Hexadecanoate transport via proton symport, periplasmatic, no gene assigned.
- hexanesulfonate [extracellular space] <-> hexanesulfonate [periplasm]. hexanesulfonate diffusion extracellular to periplasm, no gene assigned.
- ATP [cytosol] + Water [cytosol] + hexanesulfonate [periplasm] -> ADP [cytosol] + proton [cytosol] + hexanesulfonate [cytosol] + hydrogenphosphate [cytosol]. hexanesulfonate transport via ABC system, periplasmatic, no gene assigned.
- ATP [cytosol] + Water [cytosol] + Hg2+ [cytosol] -> ADP [cytosol] + proton [cytosol] + Hg2+ [periplasm] + hydrogenphosphate [cytosol]. Mercury (Hg+2) ABC transporter, periplasmatic, no gene assigned.
- Hg2+ [extracellular space] <-> Hg2+ [periplasm]. Hg2+ diffusion extracellular to periplasm, no gene assigned.
- L-histidine [extracellular space] <-> L-histidine [periplasm]. L-histidine diffusion extracellular to periplasm, no gene assigned.
- L-histidine [cytosol] <-> L-histidine [periplasm]. Transport of L-Histidine by Y+ Transporter, periplasmatic, no gene assigned.
- ATP [cytosol] + Water [cytosol] + L-histidine [periplasm] -> ADP [cytosol] + proton [cytosol] + L-histidine [cytosol] + hydrogenphosphate [cytosol]. L-histidine transport via ABC system, periplasmatic (EC 3.6.3.21), no gene assigned.
- proton [periplasm] + L-histidine [periplasm] -> proton [cytosol] + L-histidine [cytosol]. L histidine transport in via proton symport, periplasmatic, no gene assigned.
- Hesperetin 3,7-Diglucuronide [extracellular space] <-> Hesperetin 3,7-Diglucuronide [periplasm]. Hesperetin 3,7-Diglucuronide diffusion extracellular to periplasm, no gene assigned.
- proton [periplasm] + Hesperetin 3,7-Diglucuronide [periplasm] -> proton [cytosol] + Hesperetin 3,7-Diglucuronide [cytosol]. Glucuronate transport in via proton symport Hesperetin 3 7-Diglucuronide, periplasmatic, no gene assigned.
- Hesperetin 3-O-Glucuronide 7-Sulfate [extracellular space] <-> Hesperetin 3-O-Glucuronide 7-Sulfate [periplasm]. Hesperetin 3-O-Glucuronide 7-Sulfate diffusion extracellular to periplasm, no gene assigned.
- proton [periplasm] + Hesperetin 3-O-Glucuronide 7-Sulfate [periplasm] -> proton [cytosol] + Hesperetin 3-O-Glucuronide 7-Sulfate [cytosol]. Glucuronate transport in via proton symport Hesperetin 3-O-Glucuronide 7-Sulfate, periplasmatic, no gene assigned.
- Hesperetin 3-O-Glucuronide (Aglycone Of Hesperidin) [extracellular space] <-> Hesperetin 3-O-Glucuronide (Aglycone Of Hesperidin) [periplasm]. Hesperetin 3-O-Glucuronide (Aglycone Of Hesperidin) diffusion extracellular to periplasm, no gene assigned.
- proton [periplasm] + Hesperetin 3-O-Glucuronide (Aglycone Of Hesperidin) [periplasm] -> proton [cytosol] + Hesperetin 3-O-Glucuronide (Aglycone Of Hesperidin) [cytosol]. Glucuronate transport in via proton symport Hesperetin 3-O-Glucuronide (Aglycone Of Hesperidin), periplasmatic, no gene assigned.
- Hesperetin 3-O-Glucuronide (Aglycone Of Hesperidin) [cytosol] -> Hesperetin 3-O-Glucuronide (Aglycone Of Hesperidin) [periplasm]. beta-glucuronidase reaction product export Hesperetin 3-O-Glucuronide (Aglycone Of Hesperidin), periplasmatic, no gene assigned.
- Hesperetin 3-O-Sulfate [cytosol] -> Hesperetin 3-O-Sulfate [periplasm]. beta-glucuronidase reaction product export Hesperetin 3-O-Sulfate, periplasmatic, no gene assigned.
- Hesperetin 3-O-Sulfate [extracellular space] <-> Hesperetin 3-O-Sulfate [periplasm]. Hesperetin 3-O-Sulfate diffusion extracellular to periplasm, no gene assigned.
- Hesperetin 7-O-Glucuronide 3-Sulfate [extracellular space] <-> Hesperetin 7-O-Glucuronide 3-Sulfate [periplasm]. Hesperetin 7-O-Glucuronide 3-Sulfate diffusion extracellular to periplasm, no gene assigned.
- proton [periplasm] + Hesperetin 7-O-Glucuronide 3-Sulfate [periplasm] -> proton [cytosol] + Hesperetin 7-O-Glucuronide 3-Sulfate [cytosol]. Glucuronate transport in via proton symport Hesperetin 7-O-Glucuronide 3-Sulfate, periplasmatic, no gene assigned.
- Hesperetin 7-O-Glucuronide (Aglycone Of Hesperidin) [extracellular space] <-> Hesperetin 7-O-Glucuronide (Aglycone Of Hesperidin) [periplasm]. Hesperetin 7-O-Glucuronide (Aglycone Of Hesperidin) diffusion extracellular to periplasm, no gene assigned.
- proton [periplasm] + Hesperetin 7-O-Glucuronide (Aglycone Of Hesperidin) [periplasm] -> proton [cytosol] + Hesperetin 7-O-Glucuronide (Aglycone Of Hesperidin) [cytosol]. Glucuronate transport in via proton symport Hesperetin 7-O-Glucuronide (Aglycone Of Hesperidin), periplasmatic, no gene assigned.
- Hesperetin 7-O-Glucuronide (Aglycone Of Hesperidin) [cytosol] -> Hesperetin 7-O-Glucuronide (Aglycone Of Hesperidin) [periplasm]. beta-glucuronidase reaction product export Hesperetin 7-O-Glucuronide (Aglycone Of Hesperidin), periplasmatic, no gene assigned.
- Hesperetin 7-O-Sulfate [cytosol] -> Hesperetin 7-O-Sulfate [periplasm]. beta-glucuronidase reaction product export Hesperetin 7-O-Sulfate, periplasmatic, no gene assigned.
- Hesperetin 7-O-Sulfate [extracellular space] <-> Hesperetin 7-O-Sulfate [periplasm]. Hesperetin 7-O-Sulfate diffusion extracellular to periplasm, no gene assigned.
- Hesperetin [cytosol] -> Hesperetin [periplasm]. beta-glucuronidase reaction product export Hesperetin, periplasmatic, no gene assigned.
- Hesperetin [extracellular space] <-> Hesperetin [periplasm]. Hesperetin diffusion extracellular to periplasm, no gene assigned.
- Hypoxanthine [extracellular space] <-> Hypoxanthine [periplasm]. Hypoxanthine diffusion extracellular to periplasm, no gene assigned.
- Hypoxanthine [periplasm] -> Hypoxanthine [cytosol]. Hypoxanthine transport irreversible, periplasmatic, no gene assigned.
- proton [extracellular space] <-> proton [periplasm]. proton diffusion extracellular to periplasm, no gene assigned.
- ibuprofen acyl glucuronide [extracellular space] <-> ibuprofen acyl glucuronide [periplasm]. ibuprofen acyl glucuronide diffusion extracellular to periplasm, no gene assigned.
- proton [periplasm] + ibuprofen acyl glucuronide [periplasm] -> proton [cytosol] + ibuprofen acyl glucuronide [cytosol]. Glucuronate transport in via proton symport ibuprofen acyl glucuronide, periplasmatic, no gene assigned.
- ibuprofen-S [cytosol] -> ibuprofen-S [periplasm]. beta-glucuronidase reaction product export ibuprofen-S, periplasmatic, no gene assigned.
- ibuprofen-S [extracellular space] <-> ibuprofen-S [periplasm]. ibuprofen-S diffusion extracellular to periplasm, no gene assigned.
- L-Idonate [extracellular space] <-> L-Idonate [periplasm]. L-Idonate diffusion extracellular to periplasm, no gene assigned.
- proton [periplasm] + L-Idonate [periplasm] <-> proton [cytosol] + L-Idonate [cytosol]. L-idonate transport via proton symport, reversible, periplasmatic (EC 3.6.3), no gene assigned.
- L-isoleucine [extracellular space] <-> L-isoleucine [periplasm]. L-isoleucine diffusion extracellular to periplasm, no gene assigned.
- ATP [cytosol] + Water [cytosol] + L-isoleucine [periplasm] -> ADP [cytosol] + proton [cytosol] + L-isoleucine [cytosol] + hydrogenphosphate [cytosol]. L-isoleucine transport via ABC system, periplasmatic, no gene assigned.
- proton [periplasm] + L-isoleucine [periplasm] <-> proton [cytosol] + L-isoleucine [cytosol]. L-isoleucine reversible transport via proton symport, periplasmatic, no gene assigned.
- Indomethacin Glucuronide [extracellular space] <-> Indomethacin Glucuronide [periplasm]. Indomethacin Glucuronide diffusion extracellular to periplasm, no gene assigned.
- proton [periplasm] + Indomethacin Glucuronide [periplasm] -> proton [cytosol] + Indomethacin Glucuronide [cytosol]. Glucuronate transport in via proton symport Indomethacin Glucuronide, periplasmatic, no gene assigned.
- Indomethacin [cytosol] -> Indomethacin [periplasm]. beta-glucuronidase reaction product export Indomethacin, periplasmatic, no gene assigned.
- Indomethacin [extracellular space] <-> Indomethacin [periplasm]. Indomethacin diffusion extracellular to periplasm, no gene assigned.
- indole-3-acetate [extracellular space] <-> indole-3-acetate [periplasm]. indole-3-acetate diffusion extracellular to periplasm, no gene assigned.
- proton [periplasm] + indole-3-acetate [periplasm] <-> proton [cytosol] + indole-3-acetate [cytosol]. Indole-3-acetate transport in via proton symport reversible, periplasmatic, no gene assigned.
- Indole [extracellular space] <-> Indole [periplasm]. Indole diffusion extracellular to periplasm, no gene assigned.
- proton [periplasm] + Indole [periplasm] <-> proton [cytosol] + Indole [cytosol]. Indole transport via proton symport, reversible, periplasmatic, no gene assigned.
- Inosine [extracellular space] <-> Inosine [periplasm]. Inosine diffusion extracellular to periplasm, no gene assigned.
- proton [periplasm] + Inosine [periplasm] <-> proton [cytosol] + Inosine [cytosol]. Inosine Transport in via Proton Symport, Reversible, periplasmatic, no gene assigned.
- Indanyl Glucuronide M1 [extracellular space] <-> Indanyl Glucuronide M1 [periplasm]. Indanyl Glucuronide M1 diffusion extracellular to periplasm, no gene assigned.
- proton [periplasm] + Indanyl Glucuronide M1 [periplasm] -> proton [cytosol] + Indanyl Glucuronide M1 [cytosol]. Glucuronate transport in via proton symport Indanyl Glucuronide M1, periplasmatic, no gene assigned.
- Indinavir [cytosol] -> Indinavir [periplasm]. beta-glucuronidase reaction product export Indinavir, periplasmatic, no gene assigned.
- Indinavir [extracellular space] <-> Indinavir [periplasm]. Indinavir diffusion extracellular to periplasm, no gene assigned.
- Isethionic acid [extracellular space] <-> Isethionic acid [periplasm]. Isethionic acid diffusion extracellular to periplasm, no gene assigned.
- ATP [cytosol] + Water [cytosol] + Isethionic acid [periplasm] -> ADP [cytosol] + proton [cytosol] + Isethionic acid [cytosol] + hydrogenphosphate [cytosol]. isethionate transport via ABC system, periplasmatic, no gene assigned.
- Isoniazid [extracellular space] <-> Isoniazid [periplasm]. Isoniazid diffusion extracellular to periplasm, no gene assigned.
- Isoniazid [periplasm] <-> Isoniazid [cytosol]. Isoniazid permease, periplasmatic, no gene assigned.
- Isosorbide 5-Mononitrate 2-Beta-D-Glucuronide [extracellular space] <-> Isosorbide 5-Mononitrate 2-Beta-D-Glucuronide [periplasm]. Isosorbide 5-Mononitrate 2-Beta-D-Glucuronide diffusion extracellular to periplasm, no gene assigned.
- proton [periplasm] + Isosorbide 5-Mononitrate 2-Beta-D-Glucuronide [periplasm] -> proton [cytosol] + Isosorbide 5-Mononitrate 2-Beta-D-Glucuronide [cytosol]. Glucuronate transport in via proton symport Isosorbide 5-Mononitrate 2-Beta-D-Glucuronide, periplasmatic, no gene assigned.
- Isosorbide 5-Mononitrate [cytosol] -> Isosorbide 5-Mononitrate [periplasm]. beta-glucuronidase reaction product export Isosorbide 5-Mononitrate, periplasmatic, no gene assigned.
- Isosorbide 5-Mononitrate [extracellular space] <-> Isosorbide 5-Mononitrate [periplasm]. Isosorbide 5-Mononitrate  diffusion extracellular to periplasm, no gene assigned.
- Ketoprofen Glucuronide [extracellular space] <-> Ketoprofen Glucuronide [periplasm]. Ketoprofen Glucuronide diffusion extracellular to periplasm, no gene assigned.
- proton [periplasm] + Ketoprofen Glucuronide [periplasm] -> proton [cytosol] + Ketoprofen Glucuronide [cytosol]. Glucuronate transport in via proton symport Ketoprofen Glucuronide, periplasmatic, no gene assigned.
- Ketoprofen (2-(3-Benzoylphenyl)Propionic Acid) [cytosol] -> Ketoprofen (2-(3-Benzoylphenyl)Propionic Acid) [periplasm]. beta-glucuronidase reaction product export Ketoprofen (2-(3-Benzoylphenyl)Propionic Acid), periplasmatic, no gene assigned.
- Ketoprofen (2-(3-Benzoylphenyl)Propionic Acid) [extracellular space] <-> Ketoprofen (2-(3-Benzoylphenyl)Propionic Acid) [periplasm]. Ketoprofen (2-(3-Benzoylphenyl)Propionic Acid) diffusion extracellular to periplasm, no gene assigned.
- potassium [extracellular space] <-> potassium [periplasm]. potassium diffusion extracellular to periplasm, no gene assigned.
- potassium [periplasm] <-> potassium [cytosol]. potassium transport via uniport reversible (facilitated diffusion), periplasmatic, no gene assigned.
- proton [periplasm] + potassium [cytosol] -> proton [cytosol] + potassium [periplasm]. potassium proton antiporter irreversible, periplasmatic, no gene assigned.
- Lactulose [extracellular space] <-> Lactulose [periplasm]. Lactulose diffusion extracellular to periplasm, no gene assigned.
- proton [periplasm] + Lactulose [periplasm] <-> proton [cytosol] + Lactulose [cytosol]. Lactulose transport via proton symport, periplasmatic, no gene assigned.
- D-lactate [extracellular space] <-> D-lactate [periplasm]. D-lactate diffusion extracellular to periplasm, no gene assigned.
- proton [periplasm] + D-lactate [periplasm] <-> proton [cytosol] + D-lactate [cytosol]. D-Lactate Transport via Proton Symport, periplasmatic, no gene assigned.
- L-lactate [extracellular space] <-> L-lactate [periplasm]. L-lactate diffusion extracellular to periplasm, no gene assigned.
- proton [periplasm] + L-lactate [periplasm] <-> proton [cytosol] + L-lactate [cytosol]. L-Lactate Reversible Transport via Proton Symport, periplasmatic, no gene assigned.
- Lactose [extracellular space] <-> Lactose [periplasm]. Lactose diffusion extracellular to periplasm, no gene assigned.
- ATP [cytosol] + Water [cytosol] + Lactose [periplasm] -> ADP [cytosol] + proton [cytosol] + Lactose [cytosol] + hydrogenphosphate [cytosol]. lactose transport via ABC system (import), periplasmatic, no gene assigned.
- proton [periplasm] + Lactose [periplasm] <-> proton [cytosol] + Lactose [cytosol]. Lactose transport via proton symport, periplasmatic, no gene assigned.
- L-cysteate(1-) [extracellular space] <-> L-cysteate(1-) [periplasm]. L-cysteate(1-) diffusion extracellular to periplasm, no gene assigned.
- L-cysteate(1-) [periplasm] + ATP [cytosol] + Water [cytosol] -> L-cysteate(1-) [cytosol] + ADP [cytosol] + proton [cytosol] + hydrogenphosphate [cytosol]. L-cysteate transport via ABC system, periplasmatic, no gene assigned.
- L-leucine [extracellular space] <-> L-leucine [periplasm]. L-leucine diffusion extracellular to periplasm, no gene assigned.
- ATP [cytosol] + Water [cytosol] + L-leucine [periplasm] -> ADP [cytosol] + proton [cytosol] + L-leucine [cytosol] + hydrogenphosphate [cytosol]. L-leucine transport via ABC system, periplasmatic, no gene assigned.
- proton [periplasm] + L-leucine [periplasm] <-> proton [cytosol] + L-leucine [cytosol]. L-leucine reversible transport via proton symport, periplasmatic, no gene assigned.
- Losartan-E3174/ losartan-M6 [cytosol] -> Losartan-E3174/ losartan-M6 [periplasm]. beta-glucuronidase reaction product export Losartan-E3174/ losartan-M6, periplasmatic, no gene assigned.
- Losartan-E3174/ losartan-M6 [extracellular space] <-> Losartan-E3174/ losartan-M6 [periplasm]. Losartan-E3174/ losartan-M6 diffusion extracellular to periplasm, no gene assigned.
- Losartan-N1-glucuronide [extracellular space] <-> Losartan-N1-glucuronide [periplasm]. Losartan-N1-glucuronide diffusion extracellular to periplasm, no gene assigned.
- proton [periplasm] + Losartan-N1-glucuronide [periplasm] -> proton [cytosol] + Losartan-N1-glucuronide [cytosol]. Glucuronate transport in via proton symport Losartan-N1-glucuronide, periplasmatic, no gene assigned.
- Losartan-M4 (glucuronide derivative) [extracellular space] <-> Losartan-M4 (glucuronide derivative) [periplasm]. Losartan-M4 (glucuronide derivative) diffusion extracellular to periplasm, no gene assigned.
- proton [periplasm] + Losartan-M4 (glucuronide derivative) [periplasm] -> proton [cytosol] + Losartan-M4 (glucuronide derivative) [cytosol]. Glucuronate transport in via proton symport Losartan-M4 (glucuronide derivative), periplasmatic, no gene assigned.
- Losartan-N2-glucuronide / Losartan-M7 [extracellular space] <-> Losartan-N2-glucuronide / Losartan-M7 [periplasm]. Losartan-N2-glucuronide / Losartan-M7 diffusion extracellular to periplasm, no gene assigned.
- proton [periplasm] + Losartan-N2-glucuronide / Losartan-M7 [periplasm] -> proton [cytosol] + Losartan-N2-glucuronide / Losartan-M7 [cytosol]. Glucuronate transport in via proton symport Losartan-N2-glucuronide / Losartan-M7, periplasmatic, no gene assigned.
- Losartan [cytosol] -> Losartan [periplasm]. beta-glucuronidase reaction product export Losartan, periplasmatic, no gene assigned.
- Losartan [extracellular space] <-> Losartan [periplasm]. Losartan diffusion extracellular to periplasm, no gene assigned.
- Glycodeoxycholic Acid [extracellular space] <-> Glycodeoxycholic Acid [periplasm]. Glycodeoxycholic Acid diffusion extracellular to periplasm, no gene assigned.
- Maltohexaose [extracellular space] <-> Maltohexaose [periplasm]. Maltohexaose diffusion extracellular to periplasm, no gene assigned.
- ATP [cytosol] + Water [cytosol] + Maltohexaose [periplasm] -> ADP [cytosol] + proton [cytosol] + Maltohexaose [cytosol] + hydrogenphosphate [cytosol]. maltohexaose transport via ABC system, periplasmatic, no gene assigned.
- maltotriose [extracellular space] <-> maltotriose [periplasm]. maltotriose diffusion extracellular to periplasm, no gene assigned.
- ATP [cytosol] + Water [cytosol] + maltotriose [periplasm] -> ADP [cytosol] + proton [cytosol] + maltotriose [cytosol] + hydrogenphosphate [cytosol]. Maltotriose transport via ABC system, periplasmatic (EC 3.6.3), no gene assigned.
- Maltose [extracellular space] <-> Maltose [periplasm]. Maltose diffusion extracellular to periplasm, no gene assigned.
- ATP [cytosol] + Water [cytosol] + Maltose [periplasm] -> ADP [cytosol] + proton [cytosol] + Maltose [cytosol] + hydrogenphosphate [cytosol]. maltose transport via ABC system, periplasmatic (EC 3.6.3.19), no gene assigned.
- Maltose [periplasm] + Phosphoenolpyruvate [cytosol] -> Maltose 6-phosphate [cytosol] + Pyruvate [cytosol]. maltose transport via PEP:Pyr PTS, periplasmatic, no gene assigned.
- L-malate [extracellular space] <-> L-malate [periplasm]. (S)-malate(2-) diffusion extracellular to periplasm, no gene assigned.
- 2 proton [periplasm] + L-malate [periplasm] -> 2 proton [cytosol] + L-malate [cytosol]. Malate transport via proton symport (2 H), periplasmatic, no gene assigned.
- proton [periplasm] + L-malate [periplasm] <-> proton [cytosol] + L-malate [cytosol]. L-malate reversible transport via proton symport, periplasmatic, no gene assigned.
- D-Mannose 6-phosphate [extracellular space] <-> D-Mannose 6-phosphate [periplasm]. D-Mannose 6-phosphate diffusion extracellular to periplasm, no gene assigned.
- D-Mannose 6-phosphate [periplasm] + 2 hydrogenphosphate [cytosol] -> D-Mannose 6-phosphate [cytosol] + 2 hydrogenphosphate [periplasm]. Mannose-6-phosphate transport via phosphate antiport, periplasmatic, no gene assigned.
- mannotriose (beta-1,4) [extracellular space] <-> mannotriose (beta-1,4) [periplasm]. mannotriose (beta-1,4) diffusion extracellular to periplasm, no gene assigned.
- ATP [cytosol] + Water [cytosol] + mannotriose (beta-1,4) [periplasm] -> ADP [cytosol] + proton [cytosol] + mannotriose (beta-1,4) [cytosol] + hydrogenphosphate [cytosol]. mannotriose transport via ABC transporter, periplasmatic, no gene assigned.
- D-Mannose [extracellular space] <-> D-Mannose [periplasm]. D-Mannose diffusion extracellular to periplasm, no gene assigned.
- ATP [cytosol] + Water [cytosol] + D-Mannose [periplasm] -> ADP [cytosol] + proton [cytosol] + D-Mannose [cytosol] + hydrogenphosphate [cytosol]. mannose transport via ABC transporter, periplasmatic, no gene assigned.
- D-Mannose [periplasm] + Phosphoenolpyruvate [cytosol] -> D-Mannose 6-phosphate [cytosol] + Pyruvate [cytosol]. D-mannose transport via PEP:Pyr PTS, periplasmatic, no gene assigned.
- Midazolam-Glucuronide [extracellular space] <-> Midazolam-Glucuronide [periplasm]. Midazolam-Glucuronide diffusion extracellular to periplasm, no gene assigned.
- proton [periplasm] + Midazolam-Glucuronide [periplasm] -> proton [cytosol] + Midazolam-Glucuronide [cytosol]. Glucuronate transport in via proton symport Midazolam-glucuronide, periplasmatic, no gene assigned.
- Midazolam Glucuronide [extracellular space] <-> Midazolam Glucuronide [periplasm]. Midazolam Glucuronide diffusion extracellular to periplasm, no gene assigned.
- proton [periplasm] + Midazolam Glucuronide [periplasm] -> proton [cytosol] + Midazolam Glucuronide [cytosol]. Glucuronate transport in via proton symport Midazolam Glucuronide, periplasmatic, no gene assigned.
- Midazolam [cytosol] -> Midazolam [periplasm]. beta-glucuronidase reaction product export Midazolam, periplasmatic, no gene assigned.
- Midazolam [extracellular space] <-> Midazolam [periplasm]. Midazolam diffusion extracellular to periplasm, no gene assigned.
- methanol [extracellular space] <-> methanol [periplasm]. methanol diffusion extracellular to periplasm, no gene assigned.
- methanol [periplasm] <-> methanol [cytosol]. Methanol Diffusion, periplasmatic, no gene assigned.
- L-methionyl-L-alanine [extracellular space] <-> L-methionyl-L-alanine [periplasm]. L-methionyl-L-alanine diffusion extracellular to periplasm, no gene assigned.
- ATP [cytosol] + Water [cytosol] + L-methionyl-L-alanine [periplasm] -> ADP [cytosol] + proton [cytosol] + L-methionyl-L-alanine [cytosol] + hydrogenphosphate [cytosol]. L-methionyl-L-alanine transport via ABC system, periplasmatic, no gene assigned.
- L-methionine-R-sulfoxide [extracellular space] <-> L-methionine-R-sulfoxide [periplasm]. L-methionine-R-sulfoxide diffusion extracellular to periplasm, no gene assigned.
- ATP [cytosol] + Water [cytosol] + L-methionine-R-sulfoxide [periplasm] -> ADP [cytosol] + proton [cytosol] + L-methionine-R-sulfoxide [cytosol] + hydrogenphosphate [cytosol]. L-methionine R-oxide transport via ABC system, periplasmatic, no gene assigned.
- L-Methionine Sulfoxide [extracellular space] <-> L-Methionine Sulfoxide [periplasm]. L-Methionine Sulfoxide diffusion extracellular to periplasm, no gene assigned.
- ATP [cytosol] + Water [cytosol] + L-Methionine Sulfoxide [periplasm] -> ADP [cytosol] + proton [cytosol] + L-Methionine Sulfoxide [cytosol] + hydrogenphosphate [cytosol]. L-methionine S-oxide transport via ABC system, periplasmatic, no gene assigned.
- D-Methionine [extracellular space] <-> D-Methionine [periplasm]. D-Methionine diffusion extracellular to periplasm, no gene assigned.
- ATP [cytosol] + Water [cytosol] + D-Methionine [periplasm] -> ADP [cytosol] + proton [cytosol] + D-Methionine [cytosol] + hydrogenphosphate [cytosol]. D-methionine transport via ABC system, periplasmatic, no gene assigned.
- L-methionine [extracellular space] <-> L-methionine [periplasm]. L-methionine diffusion extracellular to periplasm, no gene assigned.
- ATP [cytosol] + Water [cytosol] + L-methionine [periplasm] -> ADP [cytosol] + proton [cytosol] + L-methionine [cytosol] + hydrogenphosphate [cytosol]. L-methionine transport via ABC system, periplasmatic, no gene assigned.
- magnesium [extracellular space] <-> magnesium [periplasm]. magnesium diffusion extracellular to periplasm, no gene assigned.
- ATP [cytosol] + Water [cytosol] + magnesium [periplasm] -> ADP [cytosol] + proton [cytosol] + magnesium [cytosol] + hydrogenphosphate [cytosol]. magnesium transport via ABC system, periplasmatic, no gene assigned.
- magnesium [cytosol] <-> magnesium [periplasm]. magnesium transport in/out via permease (no H+), periplasmatic, no gene assigned.
- Misonidazole Glucuronide [extracellular space] <-> Misonidazole Glucuronide [periplasm]. Misonidazole Glucuronide diffusion extracellular to periplasm, no gene assigned.
- proton [periplasm] + Misonidazole Glucuronide [periplasm] -> proton [cytosol] + Misonidazole Glucuronide [cytosol]. Glucuronate transport in via proton symport Misonidazole Glucuronide, periplasmatic, no gene assigned.
- Misonidazole [cytosol] -> Misonidazole [periplasm]. beta-glucuronidase reaction product export Misonidazole, periplasmatic, no gene assigned.
- Misonidazole [extracellular space] <-> Misonidazole [periplasm]. Misonidazole diffusion extracellular to periplasm, no gene assigned.
- Menaquinone 8 [cytosol] <-> Menaquinone 8 [periplasm]. Menaquinone Secretion/ Uptake (Menaquinone 8), periplasmatic, no gene assigned.
- Menaquinone 8 [extracellular space] <-> Menaquinone 8 [periplasm]. Menaquinone 8 diffusion extracellular to periplasm, no gene assigned.
- Mn2+ [extracellular space] <-> Mn2+ [periplasm]. Mn2+ diffusion extracellular to periplasm, no gene assigned.
- ATP [cytosol] + Water [cytosol] + Mn2+ [periplasm] -> ADP [cytosol] + proton [cytosol] + Mn2+ [cytosol] + hydrogenphosphate [cytosol]. manganese transport via ABC system, periplasmatic, no gene assigned.
- proton [periplasm] + Mn2+ [periplasm] -> proton [cytosol] + Mn2+ [cytosol]. manganese transport in via proton symport, periplasmatic, no gene assigned.
- D-Mannitol [extracellular space] <-> D-Mannitol [periplasm]. D-Mannitol diffusion extracellular to periplasm, no gene assigned.
- D-Mannitol [periplasm] + Phosphoenolpyruvate [cytosol] -> D-Mannitol 1-phosphate [cytosol] + Pyruvate [cytosol]. mannitol transport via PEP:Pyr PTS, periplasmatic, no gene assigned.
- 3-(n-Morpholino)Propanesulfonic Acid [extracellular space] <-> 3-(n-Morpholino)Propanesulfonic Acid [periplasm]. 3-(n-Morpholino)Propanesulfonic Acid diffusion extracellular to periplasm, no gene assigned.
- ATP [cytosol] + Water [cytosol] + 3-(n-Morpholino)Propanesulfonic Acid [periplasm] -> ADP [cytosol] + proton [cytosol] + 3-(n-Morpholino)Propanesulfonic Acid [cytosol] + hydrogenphosphate [cytosol]. MOPS transport via ABC system, periplasmatic, no gene assigned.